modelKMX_Hemoglobin (edkerk/pcSecYeastSpecies): Reactions with no subsystem (part 94 of 106)
Organism: an organism or community that the file does not name
17128 reactions and 738 genes.

16187. r_KLMA_10796_peptide_translation
   711 ATP + 1422 H2O + 711 GTP + 13 Val-tRNA(Val) + 14 Ile-tRNA(Ile) + 36 Leu-tRNA(Leu) + 10 Trp-tRNA(Trp) + 6 Met-tRNA(Met) + 12 Cys-tRNA(Cys) + 5 His-tRNA(His) + 20 Tyr-tRNA(Tyr) + 14 Ala-tRNA(Ala) + 23 Asn-tRNA(Asn) + 15 Gln-tRNA(Gln) + 17 Gly-tRNA(Gly) + 25 Lys-tRNA(Lys) + 15 Phe-tRNA(Phe) + 7 Pro-tRNA(Pro) + 28 Ser-tRNA(Ser) + 17 Thr-tRNA(Thr) + 27 Asp-tRNA(Asp) + 22 s_0428 + 29 s_0748 -> 1422 H+ + 711 ADP + 1422 phosphate + 711 GDP + 13 tRNA(Val), cytoplasmic + 14 tRNA(Ile), cytoplasmic + 36 tRNA(Leu), cytoplasmic + 10 tRNA(Trp), cytoplasmic + 6 tRNA(Met), cytoplasmic + 12 tRNA(Cys), cytoplasmic + 5 tRNA(His), cytoplasmic + 20 tRNA(Tyr), cytoplasmic + 14 tRNA(Ala), cytoplasmic + 23 tRNA(Asn), cytoplasmic + 15 tRNA(Gln), cytoplasmic + 17 tRNA(Gly), cytoplasmic + 25 tRNA(Lys), cytoplasmic + 15 tRNA(Phe), cytoplasmic + 7 tRNA(Pro), cytoplasmic + 28 tRNA(Ser), cytoplasmic + 17 tRNA(Thr), cytoplasmic + 27 tRNA(Asp), cytoplasmic + 22 s_1583 + 29 s_1591 + KLMA 10796 peptide  (cytoplasm)

16188. r_KLMA_10812_peptide_translation
   1195 ATP + 2390 H2O + 1195 GTP + 35 Val-tRNA(Val) + 29 Ile-tRNA(Ile) + 55 Leu-tRNA(Leu) + 8 Trp-tRNA(Trp) + 15 Met-tRNA(Met) + 9 Cys-tRNA(Cys) + 25 His-tRNA(His) + 19 Tyr-tRNA(Tyr) + 33 Ala-tRNA(Ala) + 27 Asn-tRNA(Asn) + 33 Gln-tRNA(Gln) + 37 Gly-tRNA(Gly) + 33 Lys-tRNA(Lys) + 22 Phe-tRNA(Phe) + 26 Pro-tRNA(Pro) + 57 Ser-tRNA(Ser) + 42 Thr-tRNA(Thr) + 29 Asp-tRNA(Asp) + 22 s_0428 + 41 s_0748 -> 2390 H+ + 1195 ADP + 2390 phosphate + 1195 GDP + 35 tRNA(Val), cytoplasmic + 29 tRNA(Ile), cytoplasmic + 55 tRNA(Leu), cytoplasmic + 8 tRNA(Trp), cytoplasmic + 15 tRNA(Met), cytoplasmic + 9 tRNA(Cys), cytoplasmic + 25 tRNA(His), cytoplasmic + 19 tRNA(Tyr), cytoplasmic + 33 tRNA(Ala), cytoplasmic + 27 tRNA(Asn), cytoplasmic + 33 tRNA(Gln), cytoplasmic + 37 tRNA(Gly), cytoplasmic + 33 tRNA(Lys), cytoplasmic + 22 tRNA(Phe), cytoplasmic + 26 tRNA(Pro), cytoplasmic + 57 tRNA(Ser), cytoplasmic + 42 tRNA(Thr), cytoplasmic + 29 tRNA(Asp), cytoplasmic + 22 s_1583 + 41 s_1591 + KLMA 10812 peptide  (cytoplasm)

16189. r_KLMA_20068_peptide_translation
   405 ATP + 810 H2O + 405 GTP + 12 Val-tRNA(Val) + 7 Ile-tRNA(Ile) + 14 Leu-tRNA(Leu) + 2 Trp-tRNA(Trp) + 8 Met-tRNA(Met) + 3 His-tRNA(His) + 5 Tyr-tRNA(Tyr) + 12 Ala-tRNA(Ala) + 12 Asn-tRNA(Asn) + 10 Gln-tRNA(Gln) + 14 Gly-tRNA(Gly) + 11 Lys-tRNA(Lys) + 5 Phe-tRNA(Phe) + 12 Pro-tRNA(Pro) + 23 Ser-tRNA(Ser) + 12 Thr-tRNA(Thr) + 11 Asp-tRNA(Asp) + 15 s_0428 + 14 s_0748 -> 810 H+ + 405 ADP + 810 phosphate + 405 GDP + 12 tRNA(Val), cytoplasmic + 7 tRNA(Ile), cytoplasmic + 14 tRNA(Leu), cytoplasmic + 2 tRNA(Trp), cytoplasmic + 8 tRNA(Met), cytoplasmic + 3 tRNA(His), cytoplasmic + 5 tRNA(Tyr), cytoplasmic + 12 tRNA(Ala), cytoplasmic + 12 tRNA(Asn), cytoplasmic + 10 tRNA(Gln), cytoplasmic + 14 tRNA(Gly), cytoplasmic + 11 tRNA(Lys), cytoplasmic + 5 tRNA(Phe), cytoplasmic + 12 tRNA(Pro), cytoplasmic + 23 tRNA(Ser), cytoplasmic + 12 tRNA(Thr), cytoplasmic + 11 tRNA(Asp), cytoplasmic + 15 s_1583 + 14 s_1591 + KLMA 20068 peptide  (cytoplasm)

16190. r_KLMA_20078_peptide_translation
   1443 ATP + 2886 H2O + 1443 GTP + 40 Val-tRNA(Val) + 36 Ile-tRNA(Ile) + 81 Leu-tRNA(Leu) + 4 Trp-tRNA(Trp) + 24 Met-tRNA(Met) + 5 Cys-tRNA(Cys) + 12 His-tRNA(His) + 11 Tyr-tRNA(Tyr) + 39 Ala-tRNA(Ala) + 44 Asn-tRNA(Asn) + 46 Gln-tRNA(Gln) + 21 Gly-tRNA(Gly) + 54 Lys-tRNA(Lys) + 24 Phe-tRNA(Phe) + 23 Pro-tRNA(Pro) + 79 Ser-tRNA(Ser) + 46 Thr-tRNA(Thr) + 44 Asp-tRNA(Asp) + 44 s_0428 + 44 s_0748 -> 2886 H+ + 1443 ADP + 2886 phosphate + 1443 GDP + 40 tRNA(Val), cytoplasmic + 36 tRNA(Ile), cytoplasmic + 81 tRNA(Leu), cytoplasmic + 4 tRNA(Trp), cytoplasmic + 24 tRNA(Met), cytoplasmic + 5 tRNA(Cys), cytoplasmic + 12 tRNA(His), cytoplasmic + 11 tRNA(Tyr), cytoplasmic + 39 tRNA(Ala), cytoplasmic + 44 tRNA(Asn), cytoplasmic + 46 tRNA(Gln), cytoplasmic + 21 tRNA(Gly), cytoplasmic + 54 tRNA(Lys), cytoplasmic + 24 tRNA(Phe), cytoplasmic + 23 tRNA(Pro), cytoplasmic + 79 tRNA(Ser), cytoplasmic + 46 tRNA(Thr), cytoplasmic + 44 tRNA(Asp), cytoplasmic + 44 s_1583 + 44 s_1591 + KLMA 20078 peptide  (cytoplasm)

16191. r_KLMA_20081_peptide_translation
   1971 ATP + 3942 H2O + 1971 GTP + 51 Val-tRNA(Val) + 59 Ile-tRNA(Ile) + 120 Leu-tRNA(Leu) + 9 Trp-tRNA(Trp) + 24 Met-tRNA(Met) + 6 Cys-tRNA(Cys) + 23 His-tRNA(His) + 25 Tyr-tRNA(Tyr) + 58 Ala-tRNA(Ala) + 62 Asn-tRNA(Asn) + 40 Gln-tRNA(Gln) + 33 Gly-tRNA(Gly) + 74 Lys-tRNA(Lys) + 55 Phe-tRNA(Phe) + 19 Pro-tRNA(Pro) + 90 Ser-tRNA(Ser) + 69 Thr-tRNA(Thr) + 63 Asp-tRNA(Asp) + 34 s_0428 + 71 s_0748 -> 3942 H+ + 1971 ADP + 3942 phosphate + 1971 GDP + 51 tRNA(Val), cytoplasmic + 59 tRNA(Ile), cytoplasmic + 120 tRNA(Leu), cytoplasmic + 9 tRNA(Trp), cytoplasmic + 24 tRNA(Met), cytoplasmic + 6 tRNA(Cys), cytoplasmic + 23 tRNA(His), cytoplasmic + 25 tRNA(Tyr), cytoplasmic + 58 tRNA(Ala), cytoplasmic + 62 tRNA(Asn), cytoplasmic + 40 tRNA(Gln), cytoplasmic + 33 tRNA(Gly), cytoplasmic + 74 tRNA(Lys), cytoplasmic + 55 tRNA(Phe), cytoplasmic + 19 tRNA(Pro), cytoplasmic + 90 tRNA(Ser), cytoplasmic + 69 tRNA(Thr), cytoplasmic + 63 tRNA(Asp), cytoplasmic + 34 s_1583 + 71 s_1591 + KLMA 20081 peptide  (cytoplasm)

16192. r_KLMA_20264_peptide_translation
   3311 ATP + 6622 H2O + 3311 GTP + 120 Val-tRNA(Val) + 122 Ile-tRNA(Ile) + 196 Leu-tRNA(Leu) + 13 Trp-tRNA(Trp) + 16 Met-tRNA(Met) + 12 Cys-tRNA(Cys) + 28 His-tRNA(His) + 70 Tyr-tRNA(Tyr) + 127 Ala-tRNA(Ala) + 114 Asn-tRNA(Asn) + 71 Gln-tRNA(Gln) + 62 Gly-tRNA(Gly) + 115 Lys-tRNA(Lys) + 73 Phe-tRNA(Phe) + 55 Pro-tRNA(Pro) + 105 Ser-tRNA(Ser) + 83 Thr-tRNA(Thr) + 98 Asp-tRNA(Asp) + 52 s_0428 + 123 s_0748 -> 6622 H+ + 3311 ADP + 6622 phosphate + 3311 GDP + 120 tRNA(Val), cytoplasmic + 122 tRNA(Ile), cytoplasmic + 196 tRNA(Leu), cytoplasmic + 13 tRNA(Trp), cytoplasmic + 16 tRNA(Met), cytoplasmic + 12 tRNA(Cys), cytoplasmic + 28 tRNA(His), cytoplasmic + 70 tRNA(Tyr), cytoplasmic + 127 tRNA(Ala), cytoplasmic + 114 tRNA(Asn), cytoplasmic + 71 tRNA(Gln), cytoplasmic + 62 tRNA(Gly), cytoplasmic + 115 tRNA(Lys), cytoplasmic + 73 tRNA(Phe), cytoplasmic + 55 tRNA(Pro), cytoplasmic + 105 tRNA(Ser), cytoplasmic + 83 tRNA(Thr), cytoplasmic + 98 tRNA(Asp), cytoplasmic + 52 s_1583 + 123 s_1591 + KLMA 20264 peptide  (cytoplasm)

16193. r_KLMA_20353_peptide_translation
   835 ATP + 1670 H2O + 835 GTP + 30 Val-tRNA(Val) + 29 Ile-tRNA(Ile) + 40 Leu-tRNA(Leu) + 5 Trp-tRNA(Trp) + 6 Met-tRNA(Met) + 4 Cys-tRNA(Cys) + 8 His-tRNA(His) + 10 Tyr-tRNA(Tyr) + 21 Ala-tRNA(Ala) + 30 Asn-tRNA(Asn) + 15 Gln-tRNA(Gln) + 10 Gly-tRNA(Gly) + 34 Lys-tRNA(Lys) + 21 Phe-tRNA(Phe) + 14 Pro-tRNA(Pro) + 32 Ser-tRNA(Ser) + 15 Thr-tRNA(Thr) + 29 Asp-tRNA(Asp) + 18 s_0428 + 46 s_0748 -> 1670 H+ + 835 ADP + 1670 phosphate + 835 GDP + 30 tRNA(Val), cytoplasmic + 29 tRNA(Ile), cytoplasmic + 40 tRNA(Leu), cytoplasmic + 5 tRNA(Trp), cytoplasmic + 6 tRNA(Met), cytoplasmic + 4 tRNA(Cys), cytoplasmic + 8 tRNA(His), cytoplasmic + 10 tRNA(Tyr), cytoplasmic + 21 tRNA(Ala), cytoplasmic + 30 tRNA(Asn), cytoplasmic + 15 tRNA(Gln), cytoplasmic + 10 tRNA(Gly), cytoplasmic + 34 tRNA(Lys), cytoplasmic + 21 tRNA(Phe), cytoplasmic + 14 tRNA(Pro), cytoplasmic + 32 tRNA(Ser), cytoplasmic + 15 tRNA(Thr), cytoplasmic + 29 tRNA(Asp), cytoplasmic + 18 s_1583 + 46 s_1591 + KLMA 20353 peptide  (cytoplasm)

16194. r_KLMA_20382_peptide_translation
   533 ATP + 1066 H2O + 533 GTP + 22 Val-tRNA(Val) + 16 Ile-tRNA(Ile) + 35 Leu-tRNA(Leu) + Trp-tRNA(Trp) + 2 Met-tRNA(Met) + 2 Cys-tRNA(Cys) + 4 His-tRNA(His) + 7 Tyr-tRNA(Tyr) + 22 Ala-tRNA(Ala) + 10 Asn-tRNA(Asn) + 10 Gln-tRNA(Gln) + 14 Gly-tRNA(Gly) + 19 Lys-tRNA(Lys) + 22 Phe-tRNA(Phe) + 8 Pro-tRNA(Pro) + 30 Ser-tRNA(Ser) + 17 Thr-tRNA(Thr) + 9 Asp-tRNA(Asp) + 2 s_0428 + 14 s_0748 -> 1066 H+ + 533 ADP + 1066 phosphate + 533 GDP + 22 tRNA(Val), cytoplasmic + 16 tRNA(Ile), cytoplasmic + 35 tRNA(Leu), cytoplasmic + tRNA(Trp), cytoplasmic + 2 tRNA(Met), cytoplasmic + 2 tRNA(Cys), cytoplasmic + 4 tRNA(His), cytoplasmic + 7 tRNA(Tyr), cytoplasmic + 22 tRNA(Ala), cytoplasmic + 10 tRNA(Asn), cytoplasmic + 10 tRNA(Gln), cytoplasmic + 14 tRNA(Gly), cytoplasmic + 19 tRNA(Lys), cytoplasmic + 22 tRNA(Phe), cytoplasmic + 8 tRNA(Pro), cytoplasmic + 30 tRNA(Ser), cytoplasmic + 17 tRNA(Thr), cytoplasmic + 9 tRNA(Asp), cytoplasmic + 2 s_1583 + 14 s_1591 + KLMA 20382 peptide  (cytoplasm)

16195. r_KLMA_20391_peptide_translation
   285 ATP + 570 H2O + 285 GTP + 10 Val-tRNA(Val) + 3 Ile-tRNA(Ile) + 13 Leu-tRNA(Leu) + Trp-tRNA(Trp) + 5 Met-tRNA(Met) + 2 Cys-tRNA(Cys) + 6 His-tRNA(His) + 2 Tyr-tRNA(Tyr) + 9 Ala-tRNA(Ala) + 6 Asn-tRNA(Asn) + 5 Gln-tRNA(Gln) + 6 Gly-tRNA(Gly) + 29 Lys-tRNA(Lys) + 3 Phe-tRNA(Phe) + 4 Pro-tRNA(Pro) + 10 Ser-tRNA(Ser) + 12 Thr-tRNA(Thr) + 6 Asp-tRNA(Asp) + 4 s_0428 + 6 s_0748 -> 570 H+ + 285 ADP + 570 phosphate + 285 GDP + 10 tRNA(Val), cytoplasmic + 3 tRNA(Ile), cytoplasmic + 13 tRNA(Leu), cytoplasmic + tRNA(Trp), cytoplasmic + 5 tRNA(Met), cytoplasmic + 2 tRNA(Cys), cytoplasmic + 6 tRNA(His), cytoplasmic + 2 tRNA(Tyr), cytoplasmic + 9 tRNA(Ala), cytoplasmic + 6 tRNA(Asn), cytoplasmic + 5 tRNA(Gln), cytoplasmic + 6 tRNA(Gly), cytoplasmic + 29 tRNA(Lys), cytoplasmic + 3 tRNA(Phe), cytoplasmic + 4 tRNA(Pro), cytoplasmic + 10 tRNA(Ser), cytoplasmic + 12 tRNA(Thr), cytoplasmic + 6 tRNA(Asp), cytoplasmic + 4 s_1583 + 6 s_1591 + KLMA 20391 peptide  (cytoplasm)

16196. r_KLMA_20419_peptide_translation
   1211 ATP + 2422 H2O + 1211 GTP + 35 Val-tRNA(Val) + 34 Ile-tRNA(Ile) + 52 Leu-tRNA(Leu) + 2 Trp-tRNA(Trp) + 16 Met-tRNA(Met) + 13 Cys-tRNA(Cys) + 7 His-tRNA(His) + 19 Tyr-tRNA(Tyr) + 30 Ala-tRNA(Ala) + 42 Asn-tRNA(Asn) + 44 Gln-tRNA(Gln) + 14 Gly-tRNA(Gly) + 33 Lys-tRNA(Lys) + 15 Phe-tRNA(Phe) + 52 Pro-tRNA(Pro) + 49 Ser-tRNA(Ser) + 23 Thr-tRNA(Thr) + 41 Asp-tRNA(Asp) + 31 s_0428 + 53 s_0748 -> 2422 H+ + 1211 ADP + 2422 phosphate + 1211 GDP + 35 tRNA(Val), cytoplasmic + 34 tRNA(Ile), cytoplasmic + 52 tRNA(Leu), cytoplasmic + 2 tRNA(Trp), cytoplasmic + 16 tRNA(Met), cytoplasmic + 13 tRNA(Cys), cytoplasmic + 7 tRNA(His), cytoplasmic + 19 tRNA(Tyr), cytoplasmic + 30 tRNA(Ala), cytoplasmic + 42 tRNA(Asn), cytoplasmic + 44 tRNA(Gln), cytoplasmic + 14 tRNA(Gly), cytoplasmic + 33 tRNA(Lys), cytoplasmic + 15 tRNA(Phe), cytoplasmic + 52 tRNA(Pro), cytoplasmic + 49 tRNA(Ser), cytoplasmic + 23 tRNA(Thr), cytoplasmic + 41 tRNA(Asp), cytoplasmic + 31 s_1583 + 53 s_1591 + KLMA 20419 peptide  (cytoplasm)

16197. r_KLMA_20450_peptide_translation
   1167 ATP + 2334 H2O + 1167 GTP + 25 Val-tRNA(Val) + 38 Ile-tRNA(Ile) + 63 Leu-tRNA(Leu) + 3 Trp-tRNA(Trp) + 10 Met-tRNA(Met) + 3 Cys-tRNA(Cys) + 8 His-tRNA(His) + 11 Tyr-tRNA(Tyr) + 35 Ala-tRNA(Ala) + 45 Asn-tRNA(Asn) + 31 Gln-tRNA(Gln) + 20 Gly-tRNA(Gly) + 35 Lys-tRNA(Lys) + 23 Phe-tRNA(Phe) + 31 Pro-tRNA(Pro) + 59 Ser-tRNA(Ser) + 36 Thr-tRNA(Thr) + 38 Asp-tRNA(Asp) + 27 s_0428 + 42 s_0748 -> 2334 H+ + 1167 ADP + 2334 phosphate + 1167 GDP + 25 tRNA(Val), cytoplasmic + 38 tRNA(Ile), cytoplasmic + 63 tRNA(Leu), cytoplasmic + 3 tRNA(Trp), cytoplasmic + 10 tRNA(Met), cytoplasmic + 3 tRNA(Cys), cytoplasmic + 8 tRNA(His), cytoplasmic + 11 tRNA(Tyr), cytoplasmic + 35 tRNA(Ala), cytoplasmic + 45 tRNA(Asn), cytoplasmic + 31 tRNA(Gln), cytoplasmic + 20 tRNA(Gly), cytoplasmic + 35 tRNA(Lys), cytoplasmic + 23 tRNA(Phe), cytoplasmic + 31 tRNA(Pro), cytoplasmic + 59 tRNA(Ser), cytoplasmic + 36 tRNA(Thr), cytoplasmic + 38 tRNA(Asp), cytoplasmic + 27 s_1583 + 42 s_1591 + KLMA 20450 peptide  (cytoplasm)

16198. r_KLMA_20497_peptide_translation
   787 ATP + 1574 H2O + 787 GTP + 30 Val-tRNA(Val) + 34 Ile-tRNA(Ile) + 61 Leu-tRNA(Leu) + 9 Trp-tRNA(Trp) + 12 Met-tRNA(Met) + 6 Cys-tRNA(Cys) + 5 His-tRNA(His) + 24 Tyr-tRNA(Tyr) + 21 Ala-tRNA(Ala) + 13 Asn-tRNA(Asn) + 12 Gln-tRNA(Gln) + 19 Gly-tRNA(Gly) + 11 Lys-tRNA(Lys) + 35 Phe-tRNA(Phe) + 22 Pro-tRNA(Pro) + 37 Ser-tRNA(Ser) + 16 Thr-tRNA(Thr) + 6 Asp-tRNA(Asp) + 10 s_0428 + 10 s_0748 -> 1574 H+ + 787 ADP + 1574 phosphate + 787 GDP + 30 tRNA(Val), cytoplasmic + 34 tRNA(Ile), cytoplasmic + 61 tRNA(Leu), cytoplasmic + 9 tRNA(Trp), cytoplasmic + 12 tRNA(Met), cytoplasmic + 6 tRNA(Cys), cytoplasmic + 5 tRNA(His), cytoplasmic + 24 tRNA(Tyr), cytoplasmic + 21 tRNA(Ala), cytoplasmic + 13 tRNA(Asn), cytoplasmic + 12 tRNA(Gln), cytoplasmic + 19 tRNA(Gly), cytoplasmic + 11 tRNA(Lys), cytoplasmic + 35 tRNA(Phe), cytoplasmic + 22 tRNA(Pro), cytoplasmic + 37 tRNA(Ser), cytoplasmic + 16 tRNA(Thr), cytoplasmic + 6 tRNA(Asp), cytoplasmic + 10 s_1583 + 10 s_1591 + KLMA 20497 peptide  (cytoplasm)

16199. r_KLMA_20498_peptide_translation
   1523 ATP + 3046 H2O + 1523 GTP + 52 Val-tRNA(Val) + 41 Ile-tRNA(Ile) + 77 Leu-tRNA(Leu) + 6 Trp-tRNA(Trp) + 14 Met-tRNA(Met) + 12 Cys-tRNA(Cys) + 14 His-tRNA(His) + 27 Tyr-tRNA(Tyr) + 60 Ala-tRNA(Ala) + 41 Asn-tRNA(Asn) + 35 Gln-tRNA(Gln) + 35 Gly-tRNA(Gly) + 37 Lys-tRNA(Lys) + 40 Phe-tRNA(Phe) + 40 Pro-tRNA(Pro) + 65 Ser-tRNA(Ser) + 48 Thr-tRNA(Thr) + 46 Asp-tRNA(Asp) + 30 s_0428 + 41 s_0748 -> 3046 H+ + 1523 ADP + 3046 phosphate + 1523 GDP + 52 tRNA(Val), cytoplasmic + 41 tRNA(Ile), cytoplasmic + 77 tRNA(Leu), cytoplasmic + 6 tRNA(Trp), cytoplasmic + 14 tRNA(Met), cytoplasmic + 12 tRNA(Cys), cytoplasmic + 14 tRNA(His), cytoplasmic + 27 tRNA(Tyr), cytoplasmic + 60 tRNA(Ala), cytoplasmic + 41 tRNA(Asn), cytoplasmic + 35 tRNA(Gln), cytoplasmic + 35 tRNA(Gly), cytoplasmic + 37 tRNA(Lys), cytoplasmic + 40 tRNA(Phe), cytoplasmic + 40 tRNA(Pro), cytoplasmic + 65 tRNA(Ser), cytoplasmic + 48 tRNA(Thr), cytoplasmic + 46 tRNA(Asp), cytoplasmic + 30 s_1583 + 41 s_1591 + KLMA 20498 peptide  (cytoplasm)

16200. r_KLMA_20518_peptide_translation
   923 ATP + 1846 H2O + 923 GTP + 16 Val-tRNA(Val) + 28 Ile-tRNA(Ile) + 46 Leu-tRNA(Leu) + 16 Trp-tRNA(Trp) + 11 Met-tRNA(Met) + 5 Cys-tRNA(Cys) + 17 His-tRNA(His) + 28 Tyr-tRNA(Tyr) + 21 Ala-tRNA(Ala) + 26 Asn-tRNA(Asn) + 10 Gln-tRNA(Gln) + 28 Gly-tRNA(Gly) + 23 Lys-tRNA(Lys) + 27 Phe-tRNA(Phe) + 20 Pro-tRNA(Pro) + 33 Ser-tRNA(Ser) + 28 Thr-tRNA(Thr) + 33 Asp-tRNA(Asp) + 22 s_0428 + 23 s_0748 -> 1846 H+ + 923 ADP + 1846 phosphate + 923 GDP + 16 tRNA(Val), cytoplasmic + 28 tRNA(Ile), cytoplasmic + 46 tRNA(Leu), cytoplasmic + 16 tRNA(Trp), cytoplasmic + 11 tRNA(Met), cytoplasmic + 5 tRNA(Cys), cytoplasmic + 17 tRNA(His), cytoplasmic + 28 tRNA(Tyr), cytoplasmic + 21 tRNA(Ala), cytoplasmic + 26 tRNA(Asn), cytoplasmic + 10 tRNA(Gln), cytoplasmic + 28 tRNA(Gly), cytoplasmic + 23 tRNA(Lys), cytoplasmic + 27 tRNA(Phe), cytoplasmic + 20 tRNA(Pro), cytoplasmic + 33 tRNA(Ser), cytoplasmic + 28 tRNA(Thr), cytoplasmic + 33 tRNA(Asp), cytoplasmic + 22 s_1583 + 23 s_1591 + KLMA 20518 peptide  (cytoplasm)

16201. r_KLMA_20562_peptide_translation
   493 ATP + 986 H2O + 493 GTP + 14 Val-tRNA(Val) + 19 Ile-tRNA(Ile) + 17 Leu-tRNA(Leu) + Trp-tRNA(Trp) + 8 Met-tRNA(Met) + 3 Cys-tRNA(Cys) + 7 His-tRNA(His) + 10 Tyr-tRNA(Tyr) + 12 Ala-tRNA(Ala) + 16 Asn-tRNA(Asn) + 13 Gln-tRNA(Gln) + 11 Gly-tRNA(Gly) + 10 Lys-tRNA(Lys) + 11 Phe-tRNA(Phe) + 13 Pro-tRNA(Pro) + 24 Ser-tRNA(Ser) + 19 Thr-tRNA(Thr) + 12 Asp-tRNA(Asp) + 11 s_0428 + 15 s_0748 -> 986 H+ + 493 ADP + 986 phosphate + 493 GDP + 14 tRNA(Val), cytoplasmic + 19 tRNA(Ile), cytoplasmic + 17 tRNA(Leu), cytoplasmic + tRNA(Trp), cytoplasmic + 8 tRNA(Met), cytoplasmic + 3 tRNA(Cys), cytoplasmic + 7 tRNA(His), cytoplasmic + 10 tRNA(Tyr), cytoplasmic + 12 tRNA(Ala), cytoplasmic + 16 tRNA(Asn), cytoplasmic + 13 tRNA(Gln), cytoplasmic + 11 tRNA(Gly), cytoplasmic + 10 tRNA(Lys), cytoplasmic + 11 tRNA(Phe), cytoplasmic + 13 tRNA(Pro), cytoplasmic + 24 tRNA(Ser), cytoplasmic + 19 tRNA(Thr), cytoplasmic + 12 tRNA(Asp), cytoplasmic + 11 s_1583 + 15 s_1591 + KLMA 20562 peptide  (cytoplasm)

16202. r_KLMA_20650_peptide_translation
   701 ATP + 1402 H2O + 701 GTP + 18 Val-tRNA(Val) + 22 Ile-tRNA(Ile) + 36 Leu-tRNA(Leu) + 2 Trp-tRNA(Trp) + 15 Met-tRNA(Met) + 7 Cys-tRNA(Cys) + 5 His-tRNA(His) + 7 Tyr-tRNA(Tyr) + 20 Ala-tRNA(Ala) + 16 Asn-tRNA(Asn) + 16 Gln-tRNA(Gln) + 24 Gly-tRNA(Gly) + 26 Lys-tRNA(Lys) + 17 Phe-tRNA(Phe) + 12 Pro-tRNA(Pro) + 27 Ser-tRNA(Ser) + 21 Thr-tRNA(Thr) + 27 Asp-tRNA(Asp) + 8 s_0428 + 24 s_0748 -> 1402 H+ + 701 ADP + 1402 phosphate + 701 GDP + 18 tRNA(Val), cytoplasmic + 22 tRNA(Ile), cytoplasmic + 36 tRNA(Leu), cytoplasmic + 2 tRNA(Trp), cytoplasmic + 15 tRNA(Met), cytoplasmic + 7 tRNA(Cys), cytoplasmic + 5 tRNA(His), cytoplasmic + 7 tRNA(Tyr), cytoplasmic + 20 tRNA(Ala), cytoplasmic + 16 tRNA(Asn), cytoplasmic + 16 tRNA(Gln), cytoplasmic + 24 tRNA(Gly), cytoplasmic + 26 tRNA(Lys), cytoplasmic + 17 tRNA(Phe), cytoplasmic + 12 tRNA(Pro), cytoplasmic + 27 tRNA(Ser), cytoplasmic + 21 tRNA(Thr), cytoplasmic + 27 tRNA(Asp), cytoplasmic + 8 s_1583 + 24 s_1591 + KLMA 20650 peptide  (cytoplasm)

16203. r_KLMA_20651_peptide_translation
   627 ATP + 1254 H2O + 627 GTP + 30 Val-tRNA(Val) + 9 Ile-tRNA(Ile) + 17 Leu-tRNA(Leu) + 3 Trp-tRNA(Trp) + 4 Met-tRNA(Met) + His-tRNA(His) + Tyr-tRNA(Tyr) + 13 Ala-tRNA(Ala) + 20 Asn-tRNA(Asn) + 15 Gln-tRNA(Gln) + 4 Gly-tRNA(Gly) + 37 Lys-tRNA(Lys) + 7 Phe-tRNA(Phe) + 12 Pro-tRNA(Pro) + 26 Ser-tRNA(Ser) + 24 Thr-tRNA(Thr) + 13 Asp-tRNA(Asp) + 7 s_0428 + 70 s_0748 -> 1254 H+ + 627 ADP + 1254 phosphate + 627 GDP + 30 tRNA(Val), cytoplasmic + 9 tRNA(Ile), cytoplasmic + 17 tRNA(Leu), cytoplasmic + 3 tRNA(Trp), cytoplasmic + 4 tRNA(Met), cytoplasmic + tRNA(His), cytoplasmic + tRNA(Tyr), cytoplasmic + 13 tRNA(Ala), cytoplasmic + 20 tRNA(Asn), cytoplasmic + 15 tRNA(Gln), cytoplasmic + 4 tRNA(Gly), cytoplasmic + 37 tRNA(Lys), cytoplasmic + 7 tRNA(Phe), cytoplasmic + 12 tRNA(Pro), cytoplasmic + 26 tRNA(Ser), cytoplasmic + 24 tRNA(Thr), cytoplasmic + 13 tRNA(Asp), cytoplasmic + 7 s_1583 + 70 s_1591 + KLMA 20651 peptide  (cytoplasm)

16204. r_KLMA_20667_peptide_translation
   1105 ATP + 2210 H2O + 1105 GTP + 33 Val-tRNA(Val) + 25 Ile-tRNA(Ile) + 48 Leu-tRNA(Leu) + 12 Trp-tRNA(Trp) + 10 Met-tRNA(Met) + 15 Cys-tRNA(Cys) + 6 His-tRNA(His) + 18 Tyr-tRNA(Tyr) + 23 Ala-tRNA(Ala) + 38 Asn-tRNA(Asn) + 21 Gln-tRNA(Gln) + 24 Gly-tRNA(Gly) + 45 Lys-tRNA(Lys) + 40 Phe-tRNA(Phe) + 18 Pro-tRNA(Pro) + 42 Ser-tRNA(Ser) + 30 Thr-tRNA(Thr) + 42 Asp-tRNA(Asp) + 19 s_0428 + 43 s_0748 -> 2210 H+ + 1105 ADP + 2210 phosphate + 1105 GDP + 33 tRNA(Val), cytoplasmic + 25 tRNA(Ile), cytoplasmic + 48 tRNA(Leu), cytoplasmic + 12 tRNA(Trp), cytoplasmic + 10 tRNA(Met), cytoplasmic + 15 tRNA(Cys), cytoplasmic + 6 tRNA(His), cytoplasmic + 18 tRNA(Tyr), cytoplasmic + 23 tRNA(Ala), cytoplasmic + 38 tRNA(Asn), cytoplasmic + 21 tRNA(Gln), cytoplasmic + 24 tRNA(Gly), cytoplasmic + 45 tRNA(Lys), cytoplasmic + 40 tRNA(Phe), cytoplasmic + 18 tRNA(Pro), cytoplasmic + 42 tRNA(Ser), cytoplasmic + 30 tRNA(Thr), cytoplasmic + 42 tRNA(Asp), cytoplasmic + 19 s_1583 + 43 s_1591 + KLMA 20667 peptide  (cytoplasm)

16205. r_KLMA_20714_peptide_translation
   1069 ATP + 2138 H2O + 1069 GTP + 30 Val-tRNA(Val) + 35 Ile-tRNA(Ile) + 32 Leu-tRNA(Leu) + 48 Met-tRNA(Met) + 4 Cys-tRNA(Cys) + 5 His-tRNA(His) + 6 Tyr-tRNA(Tyr) + 32 Ala-tRNA(Ala) + 26 Asn-tRNA(Asn) + 40 Gln-tRNA(Gln) + 46 Gly-tRNA(Gly) + 48 Lys-tRNA(Lys) + 24 Phe-tRNA(Phe) + 21 Pro-tRNA(Pro) + 39 Ser-tRNA(Ser) + 31 Thr-tRNA(Thr) + 24 Asp-tRNA(Asp) + 14 s_0428 + 29 s_0748 -> 2138 H+ + 1069 ADP + 2138 phosphate + 1069 GDP + 30 tRNA(Val), cytoplasmic + 35 tRNA(Ile), cytoplasmic + 32 tRNA(Leu), cytoplasmic + 48 tRNA(Met), cytoplasmic + 4 tRNA(Cys), cytoplasmic + 5 tRNA(His), cytoplasmic + 6 tRNA(Tyr), cytoplasmic + 32 tRNA(Ala), cytoplasmic + 26 tRNA(Asn), cytoplasmic + 40 tRNA(Gln), cytoplasmic + 46 tRNA(Gly), cytoplasmic + 48 tRNA(Lys), cytoplasmic + 24 tRNA(Phe), cytoplasmic + 21 tRNA(Pro), cytoplasmic + 39 tRNA(Ser), cytoplasmic + 31 tRNA(Thr), cytoplasmic + 24 tRNA(Asp), cytoplasmic + 14 s_1583 + 29 s_1591 + KLMA 20714 peptide  (cytoplasm)

16206. r_KLMA_30033_peptide_translation
   2043 ATP + 4086 H2O + 2043 GTP + 72 Val-tRNA(Val) + 59 Ile-tRNA(Ile) + 99 Leu-tRNA(Leu) + 6 Trp-tRNA(Trp) + 13 Met-tRNA(Met) + 7 Cys-tRNA(Cys) + 17 His-tRNA(His) + 30 Tyr-tRNA(Tyr) + 59 Ala-tRNA(Ala) + 55 Asn-tRNA(Asn) + 43 Gln-tRNA(Gln) + 72 Gly-tRNA(Gly) + 78 Lys-tRNA(Lys) + 59 Phe-tRNA(Phe) + 54 Pro-tRNA(Pro) + 61 Ser-tRNA(Ser) + 54 Thr-tRNA(Thr) + 77 Asp-tRNA(Asp) + 31 s_0428 + 75 s_0748 -> 4086 H+ + 2043 ADP + 4086 phosphate + 2043 GDP + 72 tRNA(Val), cytoplasmic + 59 tRNA(Ile), cytoplasmic + 99 tRNA(Leu), cytoplasmic + 6 tRNA(Trp), cytoplasmic + 13 tRNA(Met), cytoplasmic + 7 tRNA(Cys), cytoplasmic + 17 tRNA(His), cytoplasmic + 30 tRNA(Tyr), cytoplasmic + 59 tRNA(Ala), cytoplasmic + 55 tRNA(Asn), cytoplasmic + 43 tRNA(Gln), cytoplasmic + 72 tRNA(Gly), cytoplasmic + 78 tRNA(Lys), cytoplasmic + 59 tRNA(Phe), cytoplasmic + 54 tRNA(Pro), cytoplasmic + 61 tRNA(Ser), cytoplasmic + 54 tRNA(Thr), cytoplasmic + 77 tRNA(Asp), cytoplasmic + 31 s_1583 + 75 s_1591 + KLMA 30033 peptide  (cytoplasm)

16207. r_KLMA_30095_peptide_translation
   309 ATP + 618 H2O + 309 GTP + 13 Val-tRNA(Val) + Ile-tRNA(Ile) + 11 Leu-tRNA(Leu) + 6 Met-tRNA(Met) + His-tRNA(His) + 3 Tyr-tRNA(Tyr) + 13 Ala-tRNA(Ala) + 4 Asn-tRNA(Asn) + Gln-tRNA(Gln) + 19 Gly-tRNA(Gly) + 28 Lys-tRNA(Lys) + 4 Phe-tRNA(Phe) + 7 Pro-tRNA(Pro) + 15 Ser-tRNA(Ser) + 11 Thr-tRNA(Thr) + 5 Asp-tRNA(Asp) + 8 s_0428 + 4 s_0748 -> 618 H+ + 309 ADP + 618 phosphate + 309 GDP + 13 tRNA(Val), cytoplasmic + tRNA(Ile), cytoplasmic + 11 tRNA(Leu), cytoplasmic + 6 tRNA(Met), cytoplasmic + tRNA(His), cytoplasmic + 3 tRNA(Tyr), cytoplasmic + 13 tRNA(Ala), cytoplasmic + 4 tRNA(Asn), cytoplasmic + tRNA(Gln), cytoplasmic + 19 tRNA(Gly), cytoplasmic + 28 tRNA(Lys), cytoplasmic + 4 tRNA(Phe), cytoplasmic + 7 tRNA(Pro), cytoplasmic + 15 tRNA(Ser), cytoplasmic + 11 tRNA(Thr), cytoplasmic + 5 tRNA(Asp), cytoplasmic + 8 s_1583 + 4 s_1591 + KLMA 30095 peptide  (cytoplasm)

16208. r_KLMA_30117_peptide_translation
   1417 ATP + 2834 H2O + 1417 GTP + 54 Val-tRNA(Val) + 53 Ile-tRNA(Ile) + 89 Leu-tRNA(Leu) + 4 Trp-tRNA(Trp) + 25 Met-tRNA(Met) + 12 Cys-tRNA(Cys) + 13 His-tRNA(His) + 16 Tyr-tRNA(Tyr) + 35 Ala-tRNA(Ala) + 48 Asn-tRNA(Asn) + 26 Gln-tRNA(Gln) + 18 Gly-tRNA(Gly) + 45 Lys-tRNA(Lys) + 25 Phe-tRNA(Phe) + 24 Pro-tRNA(Pro) + 60 Ser-tRNA(Ser) + 32 Thr-tRNA(Thr) + 54 Asp-tRNA(Asp) + 30 s_0428 + 45 s_0748 -> 2834 H+ + 1417 ADP + 2834 phosphate + 1417 GDP + 54 tRNA(Val), cytoplasmic + 53 tRNA(Ile), cytoplasmic + 89 tRNA(Leu), cytoplasmic + 4 tRNA(Trp), cytoplasmic + 25 tRNA(Met), cytoplasmic + 12 tRNA(Cys), cytoplasmic + 13 tRNA(His), cytoplasmic + 16 tRNA(Tyr), cytoplasmic + 35 tRNA(Ala), cytoplasmic + 48 tRNA(Asn), cytoplasmic + 26 tRNA(Gln), cytoplasmic + 18 tRNA(Gly), cytoplasmic + 45 tRNA(Lys), cytoplasmic + 25 tRNA(Phe), cytoplasmic + 24 tRNA(Pro), cytoplasmic + 60 tRNA(Ser), cytoplasmic + 32 tRNA(Thr), cytoplasmic + 54 tRNA(Asp), cytoplasmic + 30 s_1583 + 45 s_1591 + KLMA 30117 peptide  (cytoplasm)

16209. r_KLMA_30127_peptide_translation
   431 ATP + 862 H2O + 431 GTP + 16 Val-tRNA(Val) + 16 Ile-tRNA(Ile) + 15 Leu-tRNA(Leu) + 2 Trp-tRNA(Trp) + 8 Met-tRNA(Met) + 3 Cys-tRNA(Cys) + His-tRNA(His) + 5 Tyr-tRNA(Tyr) + 13 Ala-tRNA(Ala) + 9 Asn-tRNA(Asn) + 6 Gln-tRNA(Gln) + 19 Gly-tRNA(Gly) + 18 Lys-tRNA(Lys) + 10 Phe-tRNA(Phe) + 2 Pro-tRNA(Pro) + 16 Ser-tRNA(Ser) + 17 Thr-tRNA(Thr) + 17 Asp-tRNA(Asp) + 10 s_0428 + 12 s_0748 -> 862 H+ + 431 ADP + 862 phosphate + 431 GDP + 16 tRNA(Val), cytoplasmic + 16 tRNA(Ile), cytoplasmic + 15 tRNA(Leu), cytoplasmic + 2 tRNA(Trp), cytoplasmic + 8 tRNA(Met), cytoplasmic + 3 tRNA(Cys), cytoplasmic + tRNA(His), cytoplasmic + 5 tRNA(Tyr), cytoplasmic + 13 tRNA(Ala), cytoplasmic + 9 tRNA(Asn), cytoplasmic + 6 tRNA(Gln), cytoplasmic + 19 tRNA(Gly), cytoplasmic + 18 tRNA(Lys), cytoplasmic + 10 tRNA(Phe), cytoplasmic + 2 tRNA(Pro), cytoplasmic + 16 tRNA(Ser), cytoplasmic + 17 tRNA(Thr), cytoplasmic + 17 tRNA(Asp), cytoplasmic + 10 s_1583 + 12 s_1591 + KLMA 30127 peptide  (cytoplasm)

16210. r_KLMA_30141_peptide_translation
   401 ATP + 802 H2O + 401 GTP + 23 Val-tRNA(Val) + 6 Ile-tRNA(Ile) + 21 Leu-tRNA(Leu) + 2 Trp-tRNA(Trp) + 2 Met-tRNA(Met) + 3 Cys-tRNA(Cys) + 5 His-tRNA(His) + 10 Tyr-tRNA(Tyr) + 7 Ala-tRNA(Ala) + 12 Asn-tRNA(Asn) + 9 Gln-tRNA(Gln) + 11 Gly-tRNA(Gly) + 8 Lys-tRNA(Lys) + 15 Phe-tRNA(Phe) + 4 Pro-tRNA(Pro) + 12 Ser-tRNA(Ser) + 13 Thr-tRNA(Thr) + 13 Asp-tRNA(Asp) + 13 s_0428 + 11 s_0748 -> 802 H+ + 401 ADP + 802 phosphate + 401 GDP + 23 tRNA(Val), cytoplasmic + 6 tRNA(Ile), cytoplasmic + 21 tRNA(Leu), cytoplasmic + 2 tRNA(Trp), cytoplasmic + 2 tRNA(Met), cytoplasmic + 3 tRNA(Cys), cytoplasmic + 5 tRNA(His), cytoplasmic + 10 tRNA(Tyr), cytoplasmic + 7 tRNA(Ala), cytoplasmic + 12 tRNA(Asn), cytoplasmic + 9 tRNA(Gln), cytoplasmic + 11 tRNA(Gly), cytoplasmic + 8 tRNA(Lys), cytoplasmic + 15 tRNA(Phe), cytoplasmic + 4 tRNA(Pro), cytoplasmic + 12 tRNA(Ser), cytoplasmic + 13 tRNA(Thr), cytoplasmic + 13 tRNA(Asp), cytoplasmic + 13 s_1583 + 11 s_1591 + KLMA 30141 peptide  (cytoplasm)

16211. r_KLMA_30171_peptide_translation
   1241 ATP + 2482 H2O + 1241 GTP + 29 Val-tRNA(Val) + 57 Ile-tRNA(Ile) + 69 Leu-tRNA(Leu) + 3 Trp-tRNA(Trp) + 13 Met-tRNA(Met) + 2 Cys-tRNA(Cys) + 11 His-tRNA(His) + 24 Tyr-tRNA(Tyr) + 20 Ala-tRNA(Ala) + 37 Asn-tRNA(Asn) + 35 Gln-tRNA(Gln) + 20 Gly-tRNA(Gly) + 52 Lys-tRNA(Lys) + 29 Phe-tRNA(Phe) + 25 Pro-tRNA(Pro) + 66 Ser-tRNA(Ser) + 25 Thr-tRNA(Thr) + 37 Asp-tRNA(Asp) + 27 s_0428 + 39 s_0748 -> 2482 H+ + 1241 ADP + 2482 phosphate + 1241 GDP + 29 tRNA(Val), cytoplasmic + 57 tRNA(Ile), cytoplasmic + 69 tRNA(Leu), cytoplasmic + 3 tRNA(Trp), cytoplasmic + 13 tRNA(Met), cytoplasmic + 2 tRNA(Cys), cytoplasmic + 11 tRNA(His), cytoplasmic + 24 tRNA(Tyr), cytoplasmic + 20 tRNA(Ala), cytoplasmic + 37 tRNA(Asn), cytoplasmic + 35 tRNA(Gln), cytoplasmic + 20 tRNA(Gly), cytoplasmic + 52 tRNA(Lys), cytoplasmic + 29 tRNA(Phe), cytoplasmic + 25 tRNA(Pro), cytoplasmic + 66 tRNA(Ser), cytoplasmic + 25 tRNA(Thr), cytoplasmic + 37 tRNA(Asp), cytoplasmic + 27 s_1583 + 39 s_1591 + KLMA 30171 peptide  (cytoplasm)

16212. r_KLMA_30180_peptide_translation
   485 ATP + 970 H2O + 485 GTP + 9 Val-tRNA(Val) + 10 Ile-tRNA(Ile) + 17 Leu-tRNA(Leu) + 2 Trp-tRNA(Trp) + 3 Met-tRNA(Met) + 4 His-tRNA(His) + 3 Tyr-tRNA(Tyr) + 26 Ala-tRNA(Ala) + 12 Asn-tRNA(Asn) + 10 Gln-tRNA(Gln) + 13 Gly-tRNA(Gly) + 17 Lys-tRNA(Lys) + 9 Phe-tRNA(Phe) + 6 Pro-tRNA(Pro) + 18 Ser-tRNA(Ser) + 7 Thr-tRNA(Thr) + 26 Asp-tRNA(Asp) + 10 s_0428 + 40 s_0748 -> 970 H+ + 485 ADP + 970 phosphate + 485 GDP + 9 tRNA(Val), cytoplasmic + 10 tRNA(Ile), cytoplasmic + 17 tRNA(Leu), cytoplasmic + 2 tRNA(Trp), cytoplasmic + 3 tRNA(Met), cytoplasmic + 4 tRNA(His), cytoplasmic + 3 tRNA(Tyr), cytoplasmic + 26 tRNA(Ala), cytoplasmic + 12 tRNA(Asn), cytoplasmic + 10 tRNA(Gln), cytoplasmic + 13 tRNA(Gly), cytoplasmic + 17 tRNA(Lys), cytoplasmic + 9 tRNA(Phe), cytoplasmic + 6 tRNA(Pro), cytoplasmic + 18 tRNA(Ser), cytoplasmic + 7 tRNA(Thr), cytoplasmic + 26 tRNA(Asp), cytoplasmic + 10 s_1583 + 40 s_1591 + KLMA 30180 peptide  (cytoplasm)

16213. r_KLMA_30206_peptide_translation
   377 ATP + 754 H2O + 377 GTP + 15 Val-tRNA(Val) + 16 Ile-tRNA(Ile) + 22 Leu-tRNA(Leu) + 2 Trp-tRNA(Trp) + 4 Met-tRNA(Met) + 2 Cys-tRNA(Cys) + His-tRNA(His) + 6 Tyr-tRNA(Tyr) + 8 Ala-tRNA(Ala) + 13 Asn-tRNA(Asn) + 13 Gln-tRNA(Gln) + 6 Gly-tRNA(Gly) + 7 Lys-tRNA(Lys) + 11 Phe-tRNA(Phe) + 4 Pro-tRNA(Pro) + 14 Ser-tRNA(Ser) + 11 Thr-tRNA(Thr) + 11 Asp-tRNA(Asp) + 6 s_0428 + 16 s_0748 -> 754 H+ + 377 ADP + 754 phosphate + 377 GDP + 15 tRNA(Val), cytoplasmic + 16 tRNA(Ile), cytoplasmic + 22 tRNA(Leu), cytoplasmic + 2 tRNA(Trp), cytoplasmic + 4 tRNA(Met), cytoplasmic + 2 tRNA(Cys), cytoplasmic + tRNA(His), cytoplasmic + 6 tRNA(Tyr), cytoplasmic + 8 tRNA(Ala), cytoplasmic + 13 tRNA(Asn), cytoplasmic + 13 tRNA(Gln), cytoplasmic + 6 tRNA(Gly), cytoplasmic + 7 tRNA(Lys), cytoplasmic + 11 tRNA(Phe), cytoplasmic + 4 tRNA(Pro), cytoplasmic + 14 tRNA(Ser), cytoplasmic + 11 tRNA(Thr), cytoplasmic + 11 tRNA(Asp), cytoplasmic + 6 s_1583 + 16 s_1591 + KLMA 30206 peptide  (cytoplasm)

16214. r_KLMA_30210_peptide_translation
   3427 ATP + 6854 H2O + 3427 GTP + 85 Val-tRNA(Val) + 134 Ile-tRNA(Ile) + 162 Leu-tRNA(Leu) + 16 Trp-tRNA(Trp) + 42 Met-tRNA(Met) + 56 Cys-tRNA(Cys) + 56 His-tRNA(His) + 68 Tyr-tRNA(Tyr) + 57 Ala-tRNA(Ala) + 99 Asn-tRNA(Asn) + 68 Gln-tRNA(Gln) + 62 Gly-tRNA(Gly) + 107 Lys-tRNA(Lys) + 118 Phe-tRNA(Phe) + 58 Pro-tRNA(Pro) + 172 Ser-tRNA(Ser) + 92 Thr-tRNA(Thr) + 87 Asp-tRNA(Asp) + 75 s_0428 + 99 s_0748 -> 6854 H+ + 3427 ADP + 6854 phosphate + 3427 GDP + 85 tRNA(Val), cytoplasmic + 134 tRNA(Ile), cytoplasmic + 162 tRNA(Leu), cytoplasmic + 16 tRNA(Trp), cytoplasmic + 42 tRNA(Met), cytoplasmic + 56 tRNA(Cys), cytoplasmic + 56 tRNA(His), cytoplasmic + 68 tRNA(Tyr), cytoplasmic + 57 tRNA(Ala), cytoplasmic + 99 tRNA(Asn), cytoplasmic + 68 tRNA(Gln), cytoplasmic + 62 tRNA(Gly), cytoplasmic + 107 tRNA(Lys), cytoplasmic + 118 tRNA(Phe), cytoplasmic + 58 tRNA(Pro), cytoplasmic + 172 tRNA(Ser), cytoplasmic + 92 tRNA(Thr), cytoplasmic + 87 tRNA(Asp), cytoplasmic + 75 s_1583 + 99 s_1591 + KLMA 30210 peptide  (cytoplasm)

16215. r_KLMA_30248_peptide_translation
   419 ATP + 838 H2O + 419 GTP + 14 Val-tRNA(Val) + 13 Ile-tRNA(Ile) + 21 Leu-tRNA(Leu) + 3 Trp-tRNA(Trp) + 6 Met-tRNA(Met) + 5 Cys-tRNA(Cys) + His-tRNA(His) + 6 Tyr-tRNA(Tyr) + 9 Ala-tRNA(Ala) + 14 Asn-tRNA(Asn) + 6 Gln-tRNA(Gln) + 10 Gly-tRNA(Gly) + 14 Lys-tRNA(Lys) + 11 Phe-tRNA(Phe) + 7 Pro-tRNA(Pro) + 22 Ser-tRNA(Ser) + 16 Thr-tRNA(Thr) + 12 Asp-tRNA(Asp) + 7 s_0428 + 12 s_0748 -> 838 H+ + 419 ADP + 838 phosphate + 419 GDP + 14 tRNA(Val), cytoplasmic + 13 tRNA(Ile), cytoplasmic + 21 tRNA(Leu), cytoplasmic + 3 tRNA(Trp), cytoplasmic + 6 tRNA(Met), cytoplasmic + 5 tRNA(Cys), cytoplasmic + tRNA(His), cytoplasmic + 6 tRNA(Tyr), cytoplasmic + 9 tRNA(Ala), cytoplasmic + 14 tRNA(Asn), cytoplasmic + 6 tRNA(Gln), cytoplasmic + 10 tRNA(Gly), cytoplasmic + 14 tRNA(Lys), cytoplasmic + 11 tRNA(Phe), cytoplasmic + 7 tRNA(Pro), cytoplasmic + 22 tRNA(Ser), cytoplasmic + 16 tRNA(Thr), cytoplasmic + 12 tRNA(Asp), cytoplasmic + 7 s_1583 + 12 s_1591 + KLMA 30248 peptide  (cytoplasm)

16216. r_KLMA_30270_peptide_translation
   1337 ATP + 2674 H2O + 1337 GTP + 30 Val-tRNA(Val) + 40 Ile-tRNA(Ile) + 65 Leu-tRNA(Leu) + 7 Trp-tRNA(Trp) + 8 Met-tRNA(Met) + 3 Cys-tRNA(Cys) + 14 His-tRNA(His) + 12 Tyr-tRNA(Tyr) + 32 Ala-tRNA(Ala) + 48 Asn-tRNA(Asn) + 35 Gln-tRNA(Gln) + 29 Gly-tRNA(Gly) + 44 Lys-tRNA(Lys) + 23 Phe-tRNA(Phe) + 26 Pro-tRNA(Pro) + 68 Ser-tRNA(Ser) + 33 Thr-tRNA(Thr) + 47 Asp-tRNA(Asp) + 36 s_0428 + 68 s_0748 -> 2674 H+ + 1337 ADP + 2674 phosphate + 1337 GDP + 30 tRNA(Val), cytoplasmic + 40 tRNA(Ile), cytoplasmic + 65 tRNA(Leu), cytoplasmic + 7 tRNA(Trp), cytoplasmic + 8 tRNA(Met), cytoplasmic + 3 tRNA(Cys), cytoplasmic + 14 tRNA(His), cytoplasmic + 12 tRNA(Tyr), cytoplasmic + 32 tRNA(Ala), cytoplasmic + 48 tRNA(Asn), cytoplasmic + 35 tRNA(Gln), cytoplasmic + 29 tRNA(Gly), cytoplasmic + 44 tRNA(Lys), cytoplasmic + 23 tRNA(Phe), cytoplasmic + 26 tRNA(Pro), cytoplasmic + 68 tRNA(Ser), cytoplasmic + 33 tRNA(Thr), cytoplasmic + 47 tRNA(Asp), cytoplasmic + 36 s_1583 + 68 s_1591 + KLMA 30270 peptide  (cytoplasm)

16217. r_KLMA_30340_peptide_translation
   1287 ATP + 2574 H2O + 1287 GTP + 30 Val-tRNA(Val) + 33 Ile-tRNA(Ile) + 56 Leu-tRNA(Leu) + 4 Trp-tRNA(Trp) + 14 Met-tRNA(Met) + 3 Cys-tRNA(Cys) + 15 His-tRNA(His) + 16 Tyr-tRNA(Tyr) + 28 Ala-tRNA(Ala) + 33 Asn-tRNA(Asn) + 25 Gln-tRNA(Gln) + 21 Gly-tRNA(Gly) + 66 Lys-tRNA(Lys) + 24 Phe-tRNA(Phe) + 47 Pro-tRNA(Pro) + 80 Ser-tRNA(Ser) + 38 Thr-tRNA(Thr) + 39 Asp-tRNA(Asp) + 18 s_0428 + 53 s_0748 -> 2574 H+ + 1287 ADP + 2574 phosphate + 1287 GDP + 30 tRNA(Val), cytoplasmic + 33 tRNA(Ile), cytoplasmic + 56 tRNA(Leu), cytoplasmic + 4 tRNA(Trp), cytoplasmic + 14 tRNA(Met), cytoplasmic + 3 tRNA(Cys), cytoplasmic + 15 tRNA(His), cytoplasmic + 16 tRNA(Tyr), cytoplasmic + 28 tRNA(Ala), cytoplasmic + 33 tRNA(Asn), cytoplasmic + 25 tRNA(Gln), cytoplasmic + 21 tRNA(Gly), cytoplasmic + 66 tRNA(Lys), cytoplasmic + 24 tRNA(Phe), cytoplasmic + 47 tRNA(Pro), cytoplasmic + 80 tRNA(Ser), cytoplasmic + 38 tRNA(Thr), cytoplasmic + 39 tRNA(Asp), cytoplasmic + 18 s_1583 + 53 s_1591 + KLMA 30340 peptide  (cytoplasm)

16218. r_KLMA_30417_peptide_translation
   1221 ATP + 2442 H2O + 1221 GTP + 45 Val-tRNA(Val) + 26 Ile-tRNA(Ile) + 60 Leu-tRNA(Leu) + 5 Trp-tRNA(Trp) + 13 Met-tRNA(Met) + 4 Cys-tRNA(Cys) + 9 His-tRNA(His) + 14 Tyr-tRNA(Tyr) + 34 Ala-tRNA(Ala) + 46 Asn-tRNA(Asn) + 32 Gln-tRNA(Gln) + 36 Gly-tRNA(Gly) + 59 Lys-tRNA(Lys) + 29 Phe-tRNA(Phe) + 14 Pro-tRNA(Pro) + 67 Ser-tRNA(Ser) + 31 Thr-tRNA(Thr) + 37 Asp-tRNA(Asp) + 14 s_0428 + 35 s_0748 -> 2442 H+ + 1221 ADP + 2442 phosphate + 1221 GDP + 45 tRNA(Val), cytoplasmic + 26 tRNA(Ile), cytoplasmic + 60 tRNA(Leu), cytoplasmic + 5 tRNA(Trp), cytoplasmic + 13 tRNA(Met), cytoplasmic + 4 tRNA(Cys), cytoplasmic + 9 tRNA(His), cytoplasmic + 14 tRNA(Tyr), cytoplasmic + 34 tRNA(Ala), cytoplasmic + 46 tRNA(Asn), cytoplasmic + 32 tRNA(Gln), cytoplasmic + 36 tRNA(Gly), cytoplasmic + 59 tRNA(Lys), cytoplasmic + 29 tRNA(Phe), cytoplasmic + 14 tRNA(Pro), cytoplasmic + 67 tRNA(Ser), cytoplasmic + 31 tRNA(Thr), cytoplasmic + 37 tRNA(Asp), cytoplasmic + 14 s_1583 + 35 s_1591 + KLMA 30417 peptide  (cytoplasm)

16219. r_KLMA_30428_peptide_translation
   1329 ATP + 2658 H2O + 1329 GTP + 41 Val-tRNA(Val) + 45 Ile-tRNA(Ile) + 58 Leu-tRNA(Leu) + 10 Trp-tRNA(Trp) + 18 Met-tRNA(Met) + 16 Cys-tRNA(Cys) + 11 His-tRNA(His) + 29 Tyr-tRNA(Tyr) + 34 Ala-tRNA(Ala) + 36 Asn-tRNA(Asn) + 14 Gln-tRNA(Gln) + 35 Gly-tRNA(Gly) + 50 Lys-tRNA(Lys) + 34 Phe-tRNA(Phe) + 31 Pro-tRNA(Pro) + 63 Ser-tRNA(Ser) + 37 Thr-tRNA(Thr) + 43 Asp-tRNA(Asp) + 27 s_0428 + 32 s_0748 -> 2658 H+ + 1329 ADP + 2658 phosphate + 1329 GDP + 41 tRNA(Val), cytoplasmic + 45 tRNA(Ile), cytoplasmic + 58 tRNA(Leu), cytoplasmic + 10 tRNA(Trp), cytoplasmic + 18 tRNA(Met), cytoplasmic + 16 tRNA(Cys), cytoplasmic + 11 tRNA(His), cytoplasmic + 29 tRNA(Tyr), cytoplasmic + 34 tRNA(Ala), cytoplasmic + 36 tRNA(Asn), cytoplasmic + 14 tRNA(Gln), cytoplasmic + 35 tRNA(Gly), cytoplasmic + 50 tRNA(Lys), cytoplasmic + 34 tRNA(Phe), cytoplasmic + 31 tRNA(Pro), cytoplasmic + 63 tRNA(Ser), cytoplasmic + 37 tRNA(Thr), cytoplasmic + 43 tRNA(Asp), cytoplasmic + 27 s_1583 + 32 s_1591 + KLMA 30428 peptide  (cytoplasm)

16220. r_KLMA_30483_peptide_translation
   677 ATP + 1354 H2O + 677 GTP + 17 Val-tRNA(Val) + 23 Ile-tRNA(Ile) + 29 Leu-tRNA(Leu) + Trp-tRNA(Trp) + 9 Met-tRNA(Met) + Cys-tRNA(Cys) + 4 His-tRNA(His) + 11 Tyr-tRNA(Tyr) + 28 Ala-tRNA(Ala) + 19 Asn-tRNA(Asn) + 18 Gln-tRNA(Gln) + 21 Gly-tRNA(Gly) + 23 Lys-tRNA(Lys) + 18 Phe-tRNA(Phe) + 16 Pro-tRNA(Pro) + 37 Ser-tRNA(Ser) + 25 Thr-tRNA(Thr) + 9 Asp-tRNA(Asp) + 9 s_0428 + 20 s_0748 -> 1354 H+ + 677 ADP + 1354 phosphate + 677 GDP + 17 tRNA(Val), cytoplasmic + 23 tRNA(Ile), cytoplasmic + 29 tRNA(Leu), cytoplasmic + tRNA(Trp), cytoplasmic + 9 tRNA(Met), cytoplasmic + tRNA(Cys), cytoplasmic + 4 tRNA(His), cytoplasmic + 11 tRNA(Tyr), cytoplasmic + 28 tRNA(Ala), cytoplasmic + 19 tRNA(Asn), cytoplasmic + 18 tRNA(Gln), cytoplasmic + 21 tRNA(Gly), cytoplasmic + 23 tRNA(Lys), cytoplasmic + 18 tRNA(Phe), cytoplasmic + 16 tRNA(Pro), cytoplasmic + 37 tRNA(Ser), cytoplasmic + 25 tRNA(Thr), cytoplasmic + 9 tRNA(Asp), cytoplasmic + 9 s_1583 + 20 s_1591 + KLMA 30483 peptide  (cytoplasm)

16221. r_KLMA_30484_peptide_translation
   589 ATP + 1178 H2O + 589 GTP + 15 Val-tRNA(Val) + 10 Ile-tRNA(Ile) + 41 Leu-tRNA(Leu) + Trp-tRNA(Trp) + 3 Met-tRNA(Met) + Cys-tRNA(Cys) + 3 His-tRNA(His) + 13 Tyr-tRNA(Tyr) + 32 Ala-tRNA(Ala) + 17 Asn-tRNA(Asn) + 20 Gln-tRNA(Gln) + 8 Gly-tRNA(Gly) + 16 Lys-tRNA(Lys) + 16 Phe-tRNA(Phe) + 8 Pro-tRNA(Pro) + 24 Ser-tRNA(Ser) + 24 Thr-tRNA(Thr) + 20 Asp-tRNA(Asp) + 3 s_0428 + 19 s_0748 -> 1178 H+ + 589 ADP + 1178 phosphate + 589 GDP + 15 tRNA(Val), cytoplasmic + 10 tRNA(Ile), cytoplasmic + 41 tRNA(Leu), cytoplasmic + tRNA(Trp), cytoplasmic + 3 tRNA(Met), cytoplasmic + tRNA(Cys), cytoplasmic + 3 tRNA(His), cytoplasmic + 13 tRNA(Tyr), cytoplasmic + 32 tRNA(Ala), cytoplasmic + 17 tRNA(Asn), cytoplasmic + 20 tRNA(Gln), cytoplasmic + 8 tRNA(Gly), cytoplasmic + 16 tRNA(Lys), cytoplasmic + 16 tRNA(Phe), cytoplasmic + 8 tRNA(Pro), cytoplasmic + 24 tRNA(Ser), cytoplasmic + 24 tRNA(Thr), cytoplasmic + 20 tRNA(Asp), cytoplasmic + 3 s_1583 + 19 s_1591 + KLMA 30484 peptide  (cytoplasm)

16222. r_KLMA_30502_peptide_translation
   2017 ATP + 4034 H2O + 2017 GTP + 89 Val-tRNA(Val) + 68 Ile-tRNA(Ile) + 61 Leu-tRNA(Leu) + Trp-tRNA(Trp) + 13 Met-tRNA(Met) + 3 Cys-tRNA(Cys) + 17 His-tRNA(His) + 17 Tyr-tRNA(Tyr) + 67 Ala-tRNA(Ala) + 49 Asn-tRNA(Asn) + 22 Gln-tRNA(Gln) + 31 Gly-tRNA(Gly) + 64 Lys-tRNA(Lys) + 21 Phe-tRNA(Phe) + 29 Pro-tRNA(Pro) + 153 Ser-tRNA(Ser) + 122 Thr-tRNA(Thr) + 59 Asp-tRNA(Asp) + 15 s_0428 + 107 s_0748 -> 4034 H+ + 2017 ADP + 4034 phosphate + 2017 GDP + 89 tRNA(Val), cytoplasmic + 68 tRNA(Ile), cytoplasmic + 61 tRNA(Leu), cytoplasmic + tRNA(Trp), cytoplasmic + 13 tRNA(Met), cytoplasmic + 3 tRNA(Cys), cytoplasmic + 17 tRNA(His), cytoplasmic + 17 tRNA(Tyr), cytoplasmic + 67 tRNA(Ala), cytoplasmic + 49 tRNA(Asn), cytoplasmic + 22 tRNA(Gln), cytoplasmic + 31 tRNA(Gly), cytoplasmic + 64 tRNA(Lys), cytoplasmic + 21 tRNA(Phe), cytoplasmic + 29 tRNA(Pro), cytoplasmic + 153 tRNA(Ser), cytoplasmic + 122 tRNA(Thr), cytoplasmic + 59 tRNA(Asp), cytoplasmic + 15 s_1583 + 107 s_1591 + KLMA 30502 peptide  (cytoplasm)